One subsystem of 283734.2283 (emmamglass/PATHGENN), a genome-scale metabolic model of Staphylococcus pseudintermedius: 19 reactions and 23 genes.
The model file names no subsystems; reactions are grouped by the subsystem or pathway that their identifiers have in BiGG, VMH, KEGG or MetaCyc, so a group may be only a fragment of its pathway.
Gene identifiers with a prefix, such as ssd:SPSINT_1234, appear to be sequence matches in KEGG and can belong to other species.

1. ATP:shikimate 3-phosphotransferase, EC 2.7.1.71
   Shikimate + ATP ⇌ 3-phosphoshikimate + ADP + H+  (cytosol)
   Genes: ssd:SPSINT_1234

2. 3-Phosphoshikimate 1-Carboxyvinyltransferase, EC 2.5.1.19
   Phosphoenolpyruvate + 3-phosphoshikimate → 5-O--1-Carboxyvinyl-3-phosphoshikimate + Phosphate  (cytosol)
   Genes: sdt:SPSE_1329 or emg:BBD33_02220

3. Chorismate Synthase, EC 4.2.3.5
   5-O--1-Carboxyvinyl-3-phosphoshikimate → Phosphate + Chorismate  (cytosol)
   Genes: ssd:SPSINT_1169

4. Chorismate Mutase, EC 5.4.99.5
   Chorismate → Prephenate  (cytosol)
   Genes: ssd:SPSINT_1504 or ssd:SPSINT_1407

5. Prephenate Dehydrogenase, EC 1.3.1.12
   NAD + Prephenate → NADH + CO2 + p-hydroxyphenylpyruvate  (cytosol)
   Genes: sdt:SPSE_1405

6. Prephenate Dehydratase, EC 4.2.1.51, 4.2.1.91
   H+ + Prephenate → H2O + CO2 + Phenylpyruvate  (cytosol)
   Genes: ssd:SPSINT_1668 or ipo:Ilyop_1568

7. L-arogenate:2-oxoglutarate aminotransferase, EC 2.6.1.57, 2.6.1.78
   Oxaloacetate + Pretyrosine ⇌ L-Aspartate + Prephenate  (cytosol)
   Genes: mdv:C5Q96_00430

8. ANS, EC 4.1.3.27
   L-Glutamine + Chorismate → Pyruvate + L-Glutamate + H+ + Anthranilate  (cytosol)
   Genes: sdt:SPSE_0335 or ssd:SPSINT_2138 or sen:SACE_5354

9. ANPRT, EC 2.4.2.18
   Anthranilate + PRPP → N-5-phosphoribosyl-anthranilate + PPi + H+  (cytosol)
   Genes: daa:AKL17_1428 or ssd:SPSINT_2136

10. Pra Isomerase, EC 5.3.1.24
   N-5-phosphoribosyl-anthranilate ⇌ 1-(2-carboxyphenylamino)-1-deoxyribulose 5-phosphate  (cytosol)
   Genes: sdt:SPSE_0338

11. 1-(2-Carboxyphenylamino)-1-deoxy-D-ribulose-5-phosphate, EC 4.1.1.48
   1-(2-carboxyphenylamino)-1-deoxyribulose 5-phosphate + H+ → Indoleglycerol phosphate + H2O + CO2  (cytosol)
   Genes: ssd:SPSINT_2135

12. (1S,2R)-1-C-(Indol-3-Yl)Glycerol 3-Phosphate D-Glyceraldehyde-3-Phosphate-Lyase, EC 4.1.2.8, 4.2.1.20
   Indoleglycerol phosphate ⇌ indol + Glyceraldehyde3-phosphate  (cytosol)
   Genes: ssd:SPSINT_2132 or ssd:SPSINT_2133

13. L-Serine hydro-lyase (adding indoleglycerol-phosphate), EC 4.2.1.122, 4.2.1.20
   L-Serine + indol → L-Tryptophan + H2O  (cytosol)
   Genes: ssd:SPSINT_2132 or ssd:SPSINT_2133

14. Chorismate Pyruvate-Lyase (Amino-Accepting; Anthranilate-Forming), EC 4.1.3.27
   NH3 + Chorismate → H2O + Pyruvate + H+ + Anthranilate  (cytosol)
   Genes: sdt:SPSE_0335 or ssd:SPSINT_2138 or sen:SACE_5354

15. Dahpsyn-Rxn.N, EC 2.5.1.54, 4.1.2.15
   Phosphoenolpyruvate + H2O + D-Erythrose4-phosphate → DAHP + Phosphate  (cytosol)
   Genes: ssd:SPSINT_1504

16. 3-Dehydroquinate-Synthase-Rxn.D, EC 4.2.3.4
   DAHP → 5-Dehydroquinate + Phosphate  (cytosol)
   Genes: sdt:SPSE_1328

17. 3-DEHYDROQUINATE-DEHYDRATASE-RXN, EC 4.2.1.10
   5-Dehydroquinate ⇌ 3-Dehydroshikimate + H2O  (cytosol)
   Genes: sdt:SPSE_1937 or puv:PUV_21100

18. Shikimate 5-Dehydrogenase, EC 1.1.1.25, 1.1.1.282
   NADP + Shikimate ⇌ NADPH + H+ + 3-Dehydroshikimate  (cytosol)
   Genes: puv:PUV_21100 or ssd:SPSINT_1364

19. L-Arogenate hydro-lyase (decarboxylating), EC 4.2.1.51, 4.2.1.91
   Pretyrosine + H+ → H2O + CO2 + L-Phenylalanine  (cytosol)
   Genes: ssd:SPSINT_1668 or ipo:Ilyop_1568

Subsystem: Phenylalanine, tyrosine and tryptophan biosynthesis